Pathway: Glycolysis / Gluconeogenesis - Asticcacaulis sp. DW145
KEGG pathway astd00010
Organism: Asticcacaulis sp. DW145 (Prokaryotes > Bacteria > Alphaproteobacteria > Asticcacaulis)
The steps and any description are KEGG's general ones. This genome's genes are matched to them by orthology.
Only part of this genome's gene assignments is listed here.
Class: Metabolism > Carbohydrate metabolism

[Glycolysis, core module involving three-carbon compounds (module M00002, complete in this genome)]
(1) Glycerone phosphate <=> D-Glyceraldehyde 3-phosphate. D-Glyceraldehyde 3-phosphate <=> Glycerone phosphate (R01015, EC 5.3.1.1). Catalysed by triosephosphate isomerase (TIM): tpiA (ATDW_29000).
(2) D-Glyceraldehyde 3-phosphate <=> 3-Phospho-D-glyceroyl phosphate. D-Glyceraldehyde 3-phosphate + Orthophosphate + NAD+ <=> 3-Phospho-D-glyceroyl phosphate + NADH + H+ (R01061, EC 1.2.1.12). Catalysed by glyceraldehyde 3-phosphate dehydrogenase (phosphorylating): gap (ATDW_14960).
(3) 3-Phospho-D-glyceroyl phosphate <=> 3-Phospho-D-glycerate. ATP + 3-Phospho-D-glycerate <=> ADP + 3-Phospho-D-glyceroyl phosphate (R01512, EC 2.7.2.3). Catalysed by phosphoglycerate kinase: ATDW_14980.
(4) 3-Phospho-D-glycerate <=> 2-Phospho-D-glycerate. 2-Phospho-D-glycerate <=> 3-Phospho-D-glycerate (R01518, EC 5.4.2.11). Catalysed by 2,3-bisphosphoglycerate-dependent phosphoglycerate mutase: gpmA (ATDW_07180); 2,3-bisphosphoglycerate-dependent phosphoglycerate mutase: ATDW_31540.
(5) 2-Phospho-D-glycerate <=> Phosphoenolpyruvate. 2-Phospho-D-glycerate <=> Phosphoenolpyruvate + H2O (R00658, EC 4.2.1.11). Catalysed by enolase 1/2/3: eno (ATDW_29250).
(6) Phosphoenolpyruvate => Pyruvate. ATP + Pyruvate <=> ADP + Phosphoenolpyruvate (R00200, EC 2.7.1.40). Catalysed by pyruvate kinase: pyk (ATDW_17250).

[Pyruvate oxidation, pyruvate => acetyl-CoA (module M00307, complete in this genome)]
(1) Pyruvate + Thiamin diphosphate => 2-(alpha-Hydroxyethyl)thiamine diphosphate. Pyruvate + Thiamin diphosphate <=> 2-(alpha-Hydroxyethyl)thiamine diphosphate + CO2 (R00014, EC 1.2.4.1). Catalysed by pyruvate dehydrogenase E1 component subunit alpha: pdhA (ATDW_29230); pyruvate dehydrogenase E1 component subunit beta: ATDW_29220.
(2) 2-(alpha-Hydroxyethyl)thiamine diphosphate + Enzyme N6-(lipoyl)lysine <=> [Dihydrolipoyllysine-residue acetyltransferase] S-acetyldihydrolipoyllysine + Thiamin diphosphate (R03270, EC 1.2.4.1). Catalysed by pyruvate dehydrogenase E1 component subunit alpha: pdhA; pyruvate dehydrogenase E1 component subunit beta: ATDW_29220.
(3) [Dihydrolipoyllysine-residue acetyltransferase] S-acetyldihydrolipoyllysine <=> Acetyl-CoA + Enzyme N6-(dihydrolipoyl)lysine. Acetyl-CoA + Enzyme N6-(dihydrolipoyl)lysine <=> CoA + [Dihydrolipoyllysine-residue acetyltransferase] S-acetyldihydrolipoyllysine (R02569, EC 2.3.1.12). Catalysed by pyruvate dehydrogenase E2 component (dihydrolipoyllysine-residue acetyltransferase): ATDW_29210.
* Alternative to steps 1-3: Pyruvate => Acetyl-CoA. Pyruvate + CoA + NAD+ <=> Acetyl-CoA + CO2 + NADH + H+ (R00209, EC 1.2.1.104). Catalysed by pyruvate dehydrogenase E1 component subunit alpha: pdhA; pyruvate dehydrogenase E1 component subunit beta: ATDW_29220; dihydrolipoyl dehydrogenase: lpdA (ATDW_02260), lpdA (ATDW_29200); pyruvate dehydrogenase E2 component (dihydrolipoyllysine-residue acetyltransferase): ATDW_29210.
(4) Enzyme N6-(dihydrolipoyl)lysine <=> Enzyme N6-(lipoyl)lysine. Enzyme N6-(dihydrolipoyl)lysine + NAD+ <=> Enzyme N6-(lipoyl)lysine + NADH + H+ (R07618, EC 1.8.1.4). Catalysed by dihydrolipoyl dehydrogenase: lpdA.

[Glycolysis (Embden-Meyerhof pathway), glucose => pyruvate (module M00001, partly present)]
(1) alpha-D-Glucose => alpha-D-Glucose 6-phosphate. Reaction R01786 or R02189 or R09085.
(2) alpha-D-Glucose 6-phosphate <=> D-Fructose 6-phosphate (R13199, EC 5.3.1.9). Catalysed by glucose-6-phosphate isomerase: pgi (ATDW_19540).
(3) D-Fructose 6-phosphate => D-Fructose 1,6-bisphosphate. Reaction R00756 or R05805.
(4) D-Fructose 1,6-bisphosphate <=> Glycerone phosphate + D-Glyceraldehyde 3-phosphate (R01068, EC 4.1.2.13). Catalysed by fructose-bisphosphate aldolase, class II: ATDW_14990.
(5) Glycerone phosphate <=> D-Glyceraldehyde 3-phosphate. Reaction R01015 (tpiA), as in step 1 of module M00002.
(6) D-Glyceraldehyde 3-phosphate <=> 3-Phospho-D-glyceroyl phosphate. Reaction R01061 (gap), as in step 2 of module M00002.
(7) 3-Phospho-D-glyceroyl phosphate <=> 3-Phospho-D-glycerate. Reaction R01512 (ATDW_14980), as in step 3 of module M00002.
(8) 3-Phospho-D-glycerate <=> 2-Phospho-D-glycerate. Reaction R01518 (gpmA, ATDW_31540), as in step 4 of module M00002.
(9) 2-Phospho-D-glycerate <=> Phosphoenolpyruvate. Reaction R00658 (eno), as in step 5 of module M00002.
(10) Phosphoenolpyruvate => Pyruvate. Reaction R00200 (pyk), as in step 6 of module M00002.

[Further reactions]
* D-Fructose 1,6-bisphosphate => D-Fructose 6-phosphate. D-Fructose 1,6-bisphosphate + H2O <=> D-Fructose 6-phosphate + Orthophosphate (R00762, EC 3.1.3.11). Catalysed by fructose-1,6-bisphosphatase I: ATDW_02600; fructose-1,6-bisphosphatase II / sedoheptulose-1,7-bisphosphatase: glpX (ATDW_28200).
* alpha-D-Glucose <=> beta-D-Glucose (R01602, EC 5.1.3.3). Catalysed by aldose 1-epimerase: ATDW_17360.
* alpha-D-Glucose 6-phosphate <=> beta-D-Glucose 6-phosphate (R02739, EC 5.3.1.9). Catalysed by glucose-6-phosphate isomerase: pgi.
* alpha-D-Glucose 6-phosphate <=> beta-D-Fructose 6-phosphate (R02740, EC 5.3.1.9). Catalysed by glucose-6-phosphate isomerase: pgi.
* Pyruvate <=> Phosphoenolpyruvate. ATP + Pyruvate + Orthophosphate <=> AMP + Phosphoenolpyruvate + Diphosphate (R00206, EC 2.7.9.1). Catalysed by pyruvate, orthophosphate dikinase: ppdK (ATDW_31220).
* Acetate => Acetyl-CoA. ATP + Acetate + CoA <=> AMP + Diphosphate + Acetyl-CoA (R00235, EC 6.2.1.1). Catalysed by acetyl-CoA synthetase: acs (ATDW_05510).
* Acetaldehyde <=> Acetate. Acetaldehyde + NADP+ + H2O <=> Acetate + NADPH + H+ (R00711, EC 1.2.1.-). Catalysed by aldehyde dehydrogenase: ATDW_15880.
* Ethanol <=> Acetaldehyde. Ethanol + NADP+ <=> Acetaldehyde + NADPH + H+ (R00746, EC 1.1.1.2). Catalysed by alcohol dehydrogenase (NADP+): ATDW_31960.
* Ethanol <=> Acetaldehyde. Ethanol + NAD+ <=> Acetaldehyde + NADH + H+ (R00754, EC 1.1.1.1). Catalysed by S-(hydroxymethyl)glutathione dehydrogenase / alcohol dehydrogenase: ATDW_30850; alcohol dehydrogenase, propanol-preferring: adhP (ATDW_15890).
* D-Glucose 1-phosphate <=> alpha-D-Glucose 6-phosphate (R00959, EC 5.4.2.2). Catalysed by phosphomannomutase / phosphoglucomutase: ATDW_11700.

[Modules complete in this genome]
* Glycolysis, core module involving three-carbon compounds (M00002)
* Pyruvate oxidation, pyruvate => acetyl-CoA (M00307)
